# Cardiolipin Biosynthesis CL(i-14:0/i-16:0/a-21:0/i-14:0)[rac] (SMP0447537)

Organism: Homo sapiens
Category: Metabolite Pathway / Metabolic

## Description
Cardiolipin (CL) is an important component of the inner mitochondrial membrane where it constitutes about 20% of the total lipid composition. It is essential for the optimal function of numerous enzymes that are involved in mitochondrial energy metabolism (Wikipedia). Cardiolipin biosynthesis occurs mainly in the mitochondria, but there also exists an alternative synthesis route for CDP-diacylglycerol that takes place in the endoplasmic reticulum. This second route may supplement this pathway. All membrane-localized enzymes are coloured dark green in the image. First, dihydroxyacetone phosphate (or glycerone phosphate) from glycolysis is used by the cytosolic enzyme glycerol-3-phosphate dehydrogenase [NAD(+)] to synthesize sn-glycerol 3-phosphate. Second, the mitochondrial outer membrane enzyme glycerol-3-phosphate acyltransferase esterifies an acyl-group to the sn-1 position of sn-glycerol 3-phosphate to form 1-acyl-sn-glycerol 3-phosphate (lysophosphatidic acid or LPA). Third, the enzyme 1-acyl-sn-glycerol-3-phosphate acyltransferase converts LPA into phosphatidic acid (PA or 1,2-diacyl-sn-glycerol 3-phosphate) by esterifying an acyl-group to the sn-2 position of the glycerol backbone. PA is then transferred to the inner mitochondrial membrane to continue cardiolipin synthesis. Fourth, magnesium-dependent phosphatidate cytidylyltransferase catalyzes the conversion of PA into CDP-diacylglycerol. Fifth, CDP-diacylglycerol--glycerol-3-phosphate 3-phosphatidyltransferase synthesizes phosphatidylglycerophosphate (PGP). Sixth, phosphatidylglycerophosphatase and protein-tyrosine phosphatase dephosphorylates PGP to form phosphatidylglycerol (PG). Last, cardiolipin synthase catalyzes the synthesis of cardiolipin by transferring a phosphatidyl group from a second CDP-diacylglycerol to PG. It requires a divalent metal cation cofactor.

## References
PMID 16678169, PMID 21173190, PMID 22409430, PMID 18238778, PMID 16460752, PMID 24549054, PMID 7772607, PMID 14702039, PMID 17974005